EMBL GEMs Variovorax paradoxus EPS: Transport, Inner Membrane (part 2 of 2)
Organism: Variovorax paradoxus EPS
172 reactions and 144 genes.
The model file names no subsystems; reactions are grouped by the subsystem or pathway that their identifiers have in BiGG, VMH, KEGG or MetaCyc, so a group may be only a fragment of its pathway.

- 2 H+ [periplasm] + L-Malate [periplasm] -> 2 H+ [cytosol] + L-Malate [cytosol]. Malate transport via proton symport (2 H) (periplasm), encoded by WP_013539195.1 or WP_013542259.1.
- Methanol [periplasm] <-> Methanol [cytosol]. Methanol reversible transport via diffusion (periplasm), spontaneous (no gene).
- ATP [cytosol] + H2O [cytosol] + Methanesulfonate [periplasm] -> ADP [cytosol] + H+ [cytosol] + Methanesulfonate [cytosol] + Phosphate [cytosol]. Methanesulfonate transport via ABC system (periplasm), encoded by (WP_013538740.1 and WP_013541101.1 and WP_013542636.1) or (WP_013541099.1 and WP_013541101.1 and WP_013541103.1) or (WP_013541101.1 and WP_013542636.1 and WP_013542851.1) or (WP_013541101.1 and WP_013542636.1 and WP_013542854.1) or (WP_013542809.1 and WP_013542810.1 and WP_013542811.1).
- ATP [cytosol] + H2O [cytosol] + Nitrate [periplasm] -> ADP [cytosol] + H+ [cytosol] + Nitrate [cytosol] + Phosphate [cytosol]. Nitrate transport via ABC system (periplasm) (EC 3.6.3.26), encoded by WP_013542423.1 and WP_013542425.1.
- 2 H+ [periplasm] + Oxaloacetate [periplasm] -> 2 H+ [cytosol] + Oxaloacetate [cytosol]. Oxaloacetate transport via proton symport 2 H  periplasm, encoded by WP_013542259.1.
- 2 H+ [periplasm] + Orotate [periplasm] -> 2 H+ [cytosol] + Orotate [cytosol]. Orotate transport via proton symport (2 H) (periplasm), encoded by WP_013539195.1 or WP_013542259.1.
- Formate [cytosol] + Oxalate [periplasm] <-> Oxalate [cytosol] + Formate [periplasm]. Oxalate:Formate antiporter (periplasm), encoded by WP_013543549.1.
- ATP [cytosol] + H2O [cytosol] + 1,2-didodecanoyl-sn-glycerol 3-phosphate [cytosol] -> ADP [cytosol] + H+ [cytosol] + Phosphate [cytosol] + 1,2-didodecanoyl-sn-glycerol 3-phosphate [periplasm]. Phosphatidate transport via ABC system (n-C12:0, periplasm), encoded by WP_013541143.1 or WP_041942786.1.
- ATP [cytosol] + H2O [cytosol] + 1,2-ditetradecanoyl-sn-glycerol 3-phosphate [cytosol] -> ADP [cytosol] + H+ [cytosol] + Phosphate [cytosol] + 1,2-ditetradecanoyl-sn-glycerol 3-phosphate [periplasm]. Phosphatidate transport via ABC system (n-C14:0, periplasm), encoded by WP_013541143.1 or WP_041942786.1.
- ATP [cytosol] + H2O [cytosol] + 1,2-ditetradec-7-enoyl-sn-glycerol 3-phosphate [cytosol] -> ADP [cytosol] + H+ [cytosol] + Phosphate [cytosol] + 1,2-ditetradec-7-enoyl-sn-glycerol 3-phosphate [periplasm]. Phosphatidate transport via ABC system (n-C14:1, periplasm), encoded by WP_013541143.1 or WP_041942786.1.
- ATP [cytosol] + H2O [cytosol] + 1,2-dihexadecanoyl-sn-glycerol 3-phosphate [cytosol] -> ADP [cytosol] + H+ [cytosol] + Phosphate [cytosol] + 1,2-dihexadecanoyl-sn-glycerol 3-phosphate [periplasm]. Phosphatidate transport via ABC system (n-C16:0, periplasm), encoded by WP_013541143.1 or WP_041942786.1.
- ATP [cytosol] + H2O [cytosol] + 1,2-dihexadec-9-enoyl-sn-glycerol 3-phosphate [cytosol] -> ADP [cytosol] + H+ [cytosol] + Phosphate [cytosol] + 1,2-dihexadec-9-enoyl-sn-glycerol 3-phosphate [periplasm]. Phosphatidate transport via ABC system (n-C16:1, periplasm), encoded by WP_013541143.1 or WP_041942786.1.
- ATP [cytosol] + H2O [cytosol] + 1,2-dioctadecanoyl-sn-glycerol 3-phosphate [cytosol] -> ADP [cytosol] + H+ [cytosol] + Phosphate [cytosol] + 1,2-dioctadecanoyl-sn-glycerol 3-phosphate [periplasm]. Phosphatidate transport via ABC system (n-C18:0, periplasm), encoded by WP_013541143.1 or WP_041942786.1.
- ATP [cytosol] + H2O [cytosol] + 1,2-dioctadec-11-enoyl-sn-glycerol 3-phosphate [cytosol] -> ADP [cytosol] + H+ [cytosol] + Phosphate [cytosol] + 1,2-dioctadec-11-enoyl-sn-glycerol 3-phosphate [periplasm]. Phosphatidate transport via ABC system (n-C18:1, periplasm), encoded by WP_013541143.1 or WP_041942786.1.
- Sodium [periplasm] + Phenylacetic acid [periplasm] <-> Sodium [cytosol] + Phenylacetic acid [cytosol]. Phenylacetic acid transport via sodium symport MSF, no gene assigned.
- ATP [cytosol] + H2O [cytosol] + Phosphatidylethanolamine (didodecanoyl, n-C12:0) [cytosol] -> ADP [cytosol] + H+ [cytosol] + Phosphate [cytosol] + Phosphatidylethanolamine (didodecanoyl, n-C12:0) [periplasm]. Phosphatidylethanolamine transport via ABC system (n-C12:0, periplasm), encoded by WP_013541143.1 or WP_041942786.1.
- ATP [cytosol] + H2O [cytosol] + Phosphatidylethanolamine (ditetradecanoyl, n-C14:0) [cytosol] -> ADP [cytosol] + H+ [cytosol] + Phosphate [cytosol] + Phosphatidylethanolamine (ditetradecanoyl, n-C14:0) [periplasm]. Phosphatidylethanolamine transport via ABC system (n-C14:0, periplasm), encoded by WP_013541143.1 or WP_041942786.1.
- ATP [cytosol] + H2O [cytosol] + Phosphatidylethanolamine (ditetradec-7-enoyl, n-C14:1) [cytosol] -> ADP [cytosol] + H+ [cytosol] + Phosphate [cytosol] + Phosphatidylethanolamine (ditetradec-7-enoyl, n-C14:1) [periplasm]. Phosphatidylethanolamine transport via ABC system (n-C14:1, periplasm), encoded by WP_013541143.1 or WP_041942786.1.
- ATP [cytosol] + H2O [cytosol] + Phosphatidylethanolamine (dihexadecanoyl, n-C16:0) [cytosol] -> ADP [cytosol] + H+ [cytosol] + Phosphate [cytosol] + Phosphatidylethanolamine (dihexadecanoyl, n-C16:0) [periplasm]. Phosphatidylethanolamine transport via ABC system (n-C16:0, periplasm), encoded by WP_013541143.1 or WP_041942786.1.
- ATP [cytosol] + H2O [cytosol] + Phosphatidylethanolamine (dihexadec-9enoyl, n-C16:1) [cytosol] -> ADP [cytosol] + H+ [cytosol] + Phosphate [cytosol] + Phosphatidylethanolamine (dihexadec-9enoyl, n-C16:1) [periplasm]. Phosphatidylethanolamine transport via ABC system (n-C16:1, periplasm), encoded by WP_013541143.1 or WP_041942786.1.
- ATP [cytosol] + H2O [cytosol] + Phosphatidylethanolamine (dioctadecanoyl, n-C18:0) [cytosol] -> ADP [cytosol] + H+ [cytosol] + Phosphate [cytosol] + Phosphatidylethanolamine (dioctadecanoyl, n-C18:0) [periplasm]. Phosphatidylethanolamine transport via ABC system (n-C18:0, periplasm), encoded by WP_013541143.1 or WP_041942786.1.
- ATP [cytosol] + H2O [cytosol] + Phosphatidylethanolamine (dioctadec-11-enoyl, n-C18:1) [cytosol] -> ADP [cytosol] + H+ [cytosol] + Phosphate [cytosol] + Phosphatidylethanolamine (dioctadec-11-enoyl, n-C18:1) [periplasm]. Phosphatidylethanolamine transport via ABC system (n-C18:1, periplasm), encoded by WP_013541143.1 or WP_041942786.1.
- ATP [cytosol] + H2O [cytosol] + Phosphatidylglycerol (didodecanoyl, n-C12:0) [cytosol] -> ADP [cytosol] + H+ [cytosol] + Phosphate [cytosol] + Phosphatidylglycerol (didodecanoyl, n-C12:0) [periplasm]. Phosphatidylglycerol transport via ABC system (n-C12:0, periplasm), encoded by WP_013541143.1 or WP_041942786.1.
- ATP [cytosol] + H2O [cytosol] + Phosphatidylglycerol (ditetradecanoyl, n-C14:0) [cytosol] -> ADP [cytosol] + H+ [cytosol] + Phosphate [cytosol] + Phosphatidylglycerol (ditetradecanoyl, n-C14:0) [periplasm]. Phosphatidylglycerol transport via ABC system (n-C14:0, periplasm), encoded by WP_013541143.1 or WP_041942786.1.
- ATP [cytosol] + H2O [cytosol] + Phosphatidylglycerol (ditetradec-7-enoyl, n-C14:1) [cytosol] -> ADP [cytosol] + H+ [cytosol] + Phosphate [cytosol] + Phosphatidylglycerol (ditetradec-7-enoyl, n-C14:1) [periplasm]. Phosphatidylglycerol transport via ABC system (n-C14:1, periplasm), encoded by WP_013541143.1 or WP_041942786.1.
- ATP [cytosol] + H2O [cytosol] + Phosphatidylglycerol (dihexadecanoyl, n-C16:0) [cytosol] -> ADP [cytosol] + H+ [cytosol] + Phosphate [cytosol] + Phosphatidylglycerol (dihexadecanoyl, n-C16:0) [periplasm]. Phosphatidylglycerol transport via ABC system (n-C16:0, periplasm), encoded by WP_013541143.1 or WP_041942786.1.
- ATP [cytosol] + H2O [cytosol] + Phosphatidylglycerol (dihexadec-9-enoyl, n-C16:1) [cytosol] -> ADP [cytosol] + H+ [cytosol] + Phosphate [cytosol] + Phosphatidylglycerol (dihexadec-9-enoyl, n-C16:1) [periplasm]. Phosphatidylglycerol transport via ABC system (n-C16:1, periplasm), encoded by WP_013541143.1 or WP_041942786.1.
- ATP [cytosol] + H2O [cytosol] + Phosphatidylglycerol (dioctadecanoyl, n-C18:0) [cytosol] -> ADP [cytosol] + H+ [cytosol] + Phosphate [cytosol] + Phosphatidylglycerol (dioctadecanoyl, n-C18:0) [periplasm]. Phosphatidylglycerol transport via ABC system (n-C18:0, periplasm), encoded by WP_013541143.1 or WP_041942786.1.
- ATP [cytosol] + H2O [cytosol] + Phosphatidylglycerol (dioctadec-11-enoyl, n-C18:1) [cytosol] -> ADP [cytosol] + H+ [cytosol] + Phosphate [cytosol] + Phosphatidylglycerol (dioctadec-11-enoyl, n-C18:1) [periplasm]. Phosphatidylglycerol transport via ABC system (n-C18:1, periplasm), encoded by WP_013541143.1 or WP_041942786.1.
- ATP [cytosol] + H2O [cytosol] + Phosphatidylglycerophosphate (didodecanoyl, n-C12:0) [cytosol] -> ADP [cytosol] + H+ [cytosol] + Phosphate [cytosol] + Phosphatidylglycerophosphate (didodecanoyl, n-C12:0) [periplasm]. Phosphatidylglycerophosphate transport via ABC system (n-C12:0, periplasm), encoded by WP_013541143.1 or WP_041942786.1.
- ATP [cytosol] + H2O [cytosol] + Phosphatidylglycerophosphate (ditetradecanoyl, n-C14:0) [cytosol] -> ADP [cytosol] + H+ [cytosol] + Phosphate [cytosol] + Phosphatidylglycerophosphate (ditetradecanoyl, n-C14:0) [periplasm]. Phosphatidylglycerophosphate transport via ABC system (n-C14:0, periplasm), encoded by WP_013541143.1 or WP_041942786.1.
- ATP [cytosol] + H2O [cytosol] + Phosphatidylglycerophosphate (ditetradec-7-enoyl, n-C14:1) [cytosol] -> ADP [cytosol] + H+ [cytosol] + Phosphate [cytosol] + Phosphatidylglycerophosphate (ditetradec-7-enoyl, n-C14:1) [periplasm]. Phosphatidylglycerophosphate transport via ABC system (n-C14:1, periplasm), encoded by WP_013541143.1 or WP_041942786.1.
- ATP [cytosol] + H2O [cytosol] + Phosphatidylglycerophosphate (dihexadecanoyl, n-C16:0) [cytosol] -> ADP [cytosol] + H+ [cytosol] + Phosphate [cytosol] + Phosphatidylglycerophosphate (dihexadecanoyl, n-C16:0) [periplasm]. Phosphatidylglycerophosphate transport via ABC system (n-C16:0, periplasm), encoded by WP_013541143.1 or WP_041942786.1.
- ATP [cytosol] + H2O [cytosol] + Phosphatidylglycerophosphate (dihexadec-9-enoyl, n-C16:1) [cytosol] -> ADP [cytosol] + H+ [cytosol] + Phosphate [cytosol] + Phosphatidylglycerophosphate (dihexadec-9-enoyl, n-C16:1) [periplasm]. Phosphatidylglycerophosphate transport via ABC system (n-C16:1, periplasm), encoded by WP_013541143.1 or WP_041942786.1.
- ATP [cytosol] + H2O [cytosol] + Phosphatidylglycerophosphate (dioctadecanoyl, n-C18:0) [cytosol] -> ADP [cytosol] + H+ [cytosol] + Phosphate [cytosol] + Phosphatidylglycerophosphate (dioctadecanoyl, n-C18:0) [periplasm]. Phosphatidylglycerophosphate transport via ABC system (n-C18:0, periplasm), encoded by WP_013541143.1 or WP_041942786.1.
- ATP [cytosol] + H2O [cytosol] + Phosphatidylglycerophosphate (dioctadec-11-enoyl, n-C18:1) [cytosol] -> ADP [cytosol] + H+ [cytosol] + Phosphate [cytosol] + Phosphatidylglycerophosphate (dioctadec-11-enoyl, n-C18:1) [periplasm]. Phosphatidylglycerophosphate transport via ABC system (n-C18:1, periplasm), encoded by WP_013541143.1 or WP_041942786.1.
- H2O [cytosol] + Diphosphate [cytosol] -> 2 Phosphate [cytosol] + H+ [periplasm]. Inorganic diphosphatase (one proton translocation) (periplasm) (EC 3.6.1.1), encoded by WP_013540970.1.
- H+ [periplasm] + Propionate (n-C3:0) [periplasm] -> H+ [cytosol] + Propionate (n-C3:0) [cytosol]. H+/Propionate symporter (periplasm), no gene assigned.
- H+ [periplasm] + Phenylpropanoate [periplasm] <-> H+ [cytosol] + Phenylpropanoate [cytosol]. 3-phenylpropionate transport via proton symport, reversible (periplasm), encoded by WP_049794404.1.
- ATP [cytosol] + H2O [cytosol] + L-Proline [periplasm] -> ADP [cytosol] + H+ [cytosol] + Phosphate [cytosol] + L-Proline [cytosol]. L-proline transport via ABC system (periplasm), encoded by (WP_013541823.1 and WP_013541824.1 and WP_049794526.1) or (WP_013540639.1 and WP_013541631.1 and WP_013541632.1 and WP_013541633.1).
- H+ [periplasm] + L-Proline [periplasm] <-> H+ [cytosol] + L-Proline [cytosol]. L-proline reversible transport via proton symport (periplasm), encoded by WP_013539733.1 or WP_013543692.1.
- ATP [cytosol] + H2O [cytosol] + L-Prolinylglycine [periplasm] -> ADP [cytosol] + H+ [cytosol] + Phosphate [cytosol] + L-Prolinylglycine [cytosol]. L-Prolinylglycine (Pro-Gly) transport via ABC system (periplasm), encoded by WP_013538889.1 and WP_013538891.1 and WP_013538892.1 and WP_013538893.1 and WP_041943190.1.
- ATP [cytosol] + H2O [cytosol] + Putrescine [periplasm] -> ADP [cytosol] + H+ [cytosol] + Phosphate [cytosol] + Putrescine [cytosol]. Putrescine transport via ABC system (periplasm) (EC 3.6.3.31), encoded by WP_013540559.1 or (WP_013539072.1 and WP_013539825.1 and WP_013542437.1 and WP_041944063.1) or (WP_013539534.1 and WP_013539535.1 and WP_013539536.1 and WP_013539537.1).
- ATP [cytosol] + H2O [cytosol] + D-Ribose [periplasm] -> ADP [cytosol] + H+ [cytosol] + Phosphate [cytosol] + D-Ribose [cytosol]. D-ribose transport via ABC system (periplasm) (EC 3.6.3.17), encoded by WP_041943335.1 or (WP_013539576.1 and WP_013539580.1 and WP_013539581.1) or (WP_013539576.1 and WP_013539580.1 and WP_013539581.1 and WP_013539582.1) or (WP_013539576.1 and WP_013539581.1 and WP_013539582.1 and WP_013540710.1) or (WP_013543600.1 and WP_013543601.1 and WP_013543602.1 and WP_013543605.1).
- ATP [cytosol] + H2O [cytosol] + Salmochelin-S4 [cytosol] -> ADP [cytosol] + H+ [cytosol] + Phosphate [cytosol] + Salmochelin-S4 [periplasm]. Salmochelin S4 transport via ABC system periplasm, encoded by WP_013538549.1.
- H+ [periplasm] + Shikimate [periplasm] -> H+ [cytosol] + Shikimate [cytosol]. Shikimate transport in via proton symport (periplasm), encoded by WP_013539929.1 or WP_013542800.1.
- ATP [cytosol] + H2O [cytosol] + Sulfite [periplasm] -> ADP [cytosol] + H+ [cytosol] + Phosphate [cytosol] + Sulfite [cytosol]. Sulfite transport via ABC system (periplasm), encoded by WP_013541096.1 and WP_013541123.1 and WP_013541124.1 and WP_013541125.1.
- 2 H+ [periplasm] + Succinate [periplasm] -> 2 H+ [cytosol] + Succinate [cytosol]. Succinate transport via proton symport (2 H) (periplasm), encoded by WP_013539195.1 or WP_013542259.1.
- ATP [cytosol] + H2O [cytosol] + Sulfoacetate [periplasm] -> ADP [cytosol] + H+ [cytosol] + Phosphate [cytosol] + Sulfoacetate [cytosol]. Sulfoacetate transport via ABC system (periplasm), encoded by (WP_013538740.1 and WP_013541101.1 and WP_013542636.1) or (WP_013541101.1 and WP_013542636.1 and WP_013542851.1) or (WP_013541101.1 and WP_013542636.1 and WP_013542854.1).
- Trans 4 Hydroxycinnamate [periplasm] <-> Trans 4 Hydroxycinnamate [cytosol]. T4HCINNM transport via diffusion  periplasm, no gene assigned.
- D-tartrate [periplasm] <-> D-tartrate [cytosol]. D Tartrate facilitated transport periplasm, no gene assigned.
- ATP [cytosol] + H2O [cytosol] + Taurine [periplasm] -> ADP [cytosol] + H+ [cytosol] + Phosphate [cytosol] + Taurine [cytosol]. Taurine transport via ABC system (periplasm) (EC 3.6.3.36), encoded by (WP_013538649.1 and WP_013539503.1 and WP_013542810.1) or (WP_013539503.1 and WP_013542809.1 and WP_013542810.1) or (WP_013541099.1 and WP_013541101.1 and WP_013541103.1) or (WP_013542809.1 and WP_013542810.1 and WP_013542811.1).
- H+ [periplasm] + 4-Hydroxybenzoate [periplasm] <-> 4-Hydroxybenzoate [cytosol] + H+ [cytosol]. UHBZ1t LPAREN pp RPAREN, encoded by WP_013540180.1.
- H+ [periplasm] + Uracil [periplasm] -> H+ [cytosol] + Uracil [cytosol]. Uracil transport in via proton symport (periplasm), encoded by WP_013538546.1.
- Urea [periplasm] <-> Urea [cytosol]. Urea transport via facilitate diffusion (periplasm), no gene assigned.
- ATP [cytosol] + H2O [cytosol] + L-Valine [periplasm] -> ADP [cytosol] + H+ [cytosol] + Phosphate [cytosol] + L-Valine [cytosol]. L-valine transport via ABC system (periplasm), encoded by (WP_013540639.1 and WP_013541631.1 and WP_013541632.1 and WP_013541633.1) or (WP_013539283.1 and WP_013539848.1 and WP_013539849.1 and WP_013539850.1 and WP_013541252.1) or (WP_013539283.1 and WP_013539848.1 and WP_013539849.1 and WP_013539850.1 and WP_013543964.1) or (WP_013539283.1 and WP_013539848.1 and WP_013539849.1 and WP_013541252.1 and WP_013544058.1) or (WP_013539283.1 and WP_013539849.1 and WP_013539850.1 and WP_013543022.1 and WP_013543964.1) or (WP_013539781.1 and WP_013539848.1 and WP_013539849.1 and WP_013539850.1 and WP_013543964.1) or (WP_013539784.1 and WP_013539850.1 and WP_013543966.1 and WP_013543968.1 and WP_013543969.1) or (WP_013539848.1 and WP_013539849.1 and WP_013539850.1 and WP_013539851.1 and WP_013541252.1).
- H+ [periplasm] + Xanthosine [periplasm] <-> H+ [cytosol] + Xanthosine [cytosol]. Xanthosine transport via proton symport (periplasm), no gene assigned.
- H+ [periplasm] + L-Xylulose [periplasm] -> H+ [cytosol] + L-Xylulose [cytosol]. L-xylulose transport in via proton symport (periplasm), encoded by WP_013539178.1 and WP_013539179.1 and WP_013539181.1.
- L-Arabinose [periplasm] + H+ [periplasm] <-> L-Arabinose [cytosol] + H+ [cytosol]. L-arabinose transport via proton symport (periplasm), encoded by WP_013540704.1.
- L-Arabinose [cytosol] + H+ [periplasm] -> H+ [cytosol] + L-Arabinose [periplasm]. L-arabinose transport via proton antiport (periplasm), encoded by WP_013539405.1 or WP_013539964.1 or WP_013541707.1.
- ATP [cytosol] + H2O [cytosol] + L-Arginine [periplasm] -> ADP [cytosol] + L-Arginine [cytosol] + H+ [cytosol] + Phosphate [cytosol]. L-arginine transport via ABC system (periplasm) (EC 3.6.3.21), encoded by (WP_013538656.1 and WP_013542619.1) or (WP_013540639.1 and WP_013541631.1 and WP_013541632.1 and WP_013541633.1).
- L-Arginine [cytosol] + H+ [periplasm] -> H+ [cytosol] + L-Arginine [periplasm]. L-arginine transport out via proton antiport (cytoplasm to periplasm), encoded by WP_013543391.1.
- Cadmium [cytosol] + H+ [periplasm] + Potassium [periplasm] -> H+ [cytosol] + Potassium [cytosol] + Cadmium [periplasm]. Cadmium (Cd+2) transport out via proton antiport (periplasm), encoded by (WP_013541389.1 and WP_013542462.1 and WP_013542463.1 and WP_013542464.1) or (WP_013542462.1 and WP_013542463.1 and WP_013542464.1 and WP_080559424.1).
- Potassium [cytosol] + Ammonium [periplasm] -> Ammonium [cytosol] + Potassium [periplasm]. Ammonium transport out via K+ antiport (periplasm), encoded by WP_013538815.1 or WP_013542553.1.
- Co2+ [cytosol] + H+ [periplasm] + Potassium [periplasm] -> H+ [cytosol] + Potassium [cytosol] + Co2+ [periplasm]. Cobalt transport out via proton antiporter (periplasm), encoded by (WP_013541389.1 and WP_013542462.1 and WP_013542463.1 and WP_013542464.1) or (WP_013542462.1 and WP_013542463.1 and WP_013542464.1 and WP_080559424.1).
- Fe2+ [cytosol] + H+ [periplasm] + Potassium [periplasm] -> H+ [cytosol] + Potassium [cytosol] + Fe2+ [periplasm]. Iron(II) transport out via antiport (periplasm), encoded by (WP_013541389.1 and WP_013542462.1 and WP_013542463.1 and WP_013542464.1) or (WP_013542462.1 and WP_013542463.1 and WP_013542464.1 and WP_080559424.1).
- GTP [cytosol] + H2O [cytosol] + Fe2+ [periplasm] -> Fe2+ [cytosol] + GDP [cytosol] + H+ [cytosol] + Phosphate [cytosol]. Iron (II) transport via ABC system (GTP) (periplasm), encoded by WP_013539996.1.
- Nickel [cytosol] + H+ [periplasm] + Potassium [periplasm] -> H+ [cytosol] + Potassium [cytosol] + Nickel [periplasm]. Nickel transport out via antiport (periplasm), encoded by (WP_013541389.1 and WP_013542462.1 and WP_013542463.1 and WP_013542464.1) or (WP_013542462.1 and WP_013542463.1 and WP_013542464.1 and WP_080559424.1).
- Zinc [cytosol] + H+ [periplasm] + Potassium [periplasm] -> H+ [cytosol] + Potassium [cytosol] + Zinc [periplasm]. Zinc transport out via antiport (periplasm), encoded by (WP_013541389.1 and WP_013542462.1 and WP_013542463.1 and WP_013542464.1) or (WP_013542462.1 and WP_013542463.1 and WP_013542464.1 and WP_080559424.1).
- ATP [cytosol] + H2O [cytosol] + Chromate [periplasm] -> ADP [cytosol] + H+ [cytosol] + Phosphate [cytosol] + Chromate [cytosol]. Chromate transport via ABC system (periplasm), encoded by WP_013541096.1 and WP_013541123.1 and WP_013541124.1 and WP_013541125.1.
- H+ [periplasm] + Chromate [cytosol] -> H+ [cytosol] + Chromate [periplasm]. Chromate transport out via proton antiport (cytoplasm to periplasm), encoded by WP_013542083.1 and WP_013542084.1.
- ATP [cytosol] + H2O [cytosol] + L-Cysteine [periplasm] -> ADP [cytosol] + L-Cysteine [cytosol] + H+ [cytosol] + Phosphate [cytosol]. L-cysteine uptake via ABC system (periplasm) (EC 3.6.3.21), encoded by WP_013538656.1 and WP_013540638.1 and WP_013542619.1.
- L-Cysteine [cytosol] -> L-Cysteine [periplasm]. L-cysteine export via facilitated transport, encoded by WP_013538615.1 or WP_013538864.1 or WP_013539229.1.
- H+ [periplasm] + D Arabinose [periplasm] -> H+ [cytosol] + D Arabinose [cytosol]. D-arabinose transport via proton symport (periplasm), encoded by WP_013540704.1.
- H+ [periplasm] + D Arabinose [cytosol] -> H+ [cytosol] + D Arabinose [periplasm]. D-arabinose transport via proton antiport (periplasm), encoded by WP_013539964.1 or WP_013541707.1 or WP_013543603.1.
- ATP [cytosol] + H2O [cytosol] + L-Lysine [periplasm] -> ADP [cytosol] + H+ [cytosol] + L-Lysine [cytosol] + Phosphate [cytosol]. L-lysine transport via ABC system (periplasm) (EC 3.6.3.21), encoded by WP_013538656.1 and WP_013542619.1.
- L-Lysine [cytosol] + H+ [periplasm] -> H+ [cytosol] + L-Lysine [periplasm]. L-lysine transport out via proton antiport (cytoplasm to periplasm), encoded by WP_013539099.1 or WP_013543391.1.
- H+ [periplasm] + Melibiose [periplasm] -> H+ [cytosol] + Melibiose [cytosol]. Melibiose transport in via symport (periplasm), no gene assigned.
- Melibiose [cytosol] + H+ [periplasm] -> H+ [cytosol] + Melibiose [periplasm]. Melibiose transport in via antiport (periplasm), encoded by WP_013539405.1 or WP_013539964.1 or WP_013541707.1.
- ATP [cytosol] + H2O [cytosol] + Spermidine [periplasm] -> ADP [cytosol] + H+ [cytosol] + Phosphate [cytosol] + Spermidine [cytosol]. Spermidine transport via ABC system (periplasm) (EC 3.6.3.31), encoded by WP_013539534.1 and WP_013539535.1 and WP_013539536.1 and WP_013539537.1.
- Spermidine [cytosol] + H+ [periplasm] -> H+ [cytosol] + Spermidine [periplasm]. Spermidine transport out via proton antiport (periplasm), encoded by WP_013538617.1 and WP_013540137.1.
- ATP [cytosol] + H2O [cytosol] + L-Threonine [periplasm] -> ADP [cytosol] + H+ [cytosol] + Phosphate [cytosol] + L-Threonine [cytosol]. L-threonine transport via ABC system (periplasm), encoded by (WP_013539283.1 and WP_013539848.1 and WP_013539849.1 and WP_013539850.1 and WP_013541252.1) or (WP_013539283.1 and WP_013539848.1 and WP_013539849.1 and WP_013539850.1 and WP_013543964.1) or (WP_013539283.1 and WP_013539849.1 and WP_013539850.1 and WP_013543022.1 and WP_013543964.1) or (WP_013539781.1 and WP_013539848.1 and WP_013539849.1 and WP_013539850.1 and WP_013543964.1) or (WP_013539848.1 and WP_013539849.1 and WP_013539850.1 and WP_013539851.1 and WP_013541252.1).
- L-Threonine [cytosol] + H+ [periplasm] -> H+ [cytosol] + L-Threonine [periplasm]. L-threonine efflux transport via proton antiport (periplasm), encoded by WP_013538954.1.